Cardiolipin Biosynthesis CL(i-14:0/16:0/17:0/i-17:0) (SMP0235672)

Organism: Homo sapiens
Category: Metabolite Pathway / Metabolic

Reactions among these elements
1. Dihydroxyacetone phosphate + NADH => Glycerol 3-phosphate + NAD; enzyme: Glycerol-3-phosphate dehydrogenase [NAD(+)], cytoplasmic (GPD1)
2. Isotetradecanoyl-CoA + Glycerol 3-phosphate => Coenzyme A + LysoPA(i-14:0/0:0); enzyme: Glycerol-3-phosphate acyltransferase (GPAM)

Proteins
Glycerol-3-phosphate dehydrogenase [NAD(+)], cytoplasmic (GPD1, P21695); 1-Acyl-sn-glycerol-3-phosphate acyltransferase epsilon (AGPAT5, Q9NUQ2); Phosphatidate cytidylyltransferase 2 (CDS2, O95674); CDP-diacylglycerol--glycerol-3-phosphate 3-phosphatidyltransferase, mitochondrial (PGS1, Q32NB8); Phosphatidylglycerophosphatase and protein-tyrosine phosphatase 1 (PTPMT1, Q8WUK0); Cardiolipin synthase (CRLS1, Q9UJA2); Glycerol-3-phosphate acyltransferase

Genes in the diagram
GPAM

Metabolites
Coenzyme A; Cytidine monophosphate; Cytidine triphosphate; Dihydroxyacetone phosphate; Glycerol 3-phosphate; Hydrogen Ion; Isotetradecanoyl-CoA; LysoPA(i-14:0/0:0); NAD; NADH; PG(16:0/16:0); Phosphate; Pyrophosphate; Water

Description
Cardiolipin (CL) is an important component of the inner mitochondrial membrane where it constitutes about 20% of the total lipid composition. It is essential for the optimal function of numerous enzymes that are involved in mitochondrial energy metabolism (Wikipedia). Cardiolipin biosynthesis occurs mainly in the mitochondria, but there also exists an alternative synthesis route for CDP-diacylglycerol that takes place in the endoplasmic reticulum. This second route may supplement this pathway. All membrane-localized enzymes are coloured dark green in the image. First, dihydroxyacetone phosphate (or glycerone phosphate) from glycolysis is used by the cytosolic enzyme glycerol-3-phosphate dehydrogenase [NAD(+)] to synthesize sn-glycerol 3-phosphate. Second, the mitochondrial outer membrane enzyme glycerol-3-phosphate acyltransferase esterifies an acyl-group to the sn-1 position of sn-glycerol 3-phosphate to form 1-acyl-sn-glycerol 3-phosphate (lysophosphatidic acid or LPA). Third, the enzyme 1-acyl-sn-glycerol-3-phosphate acyltransferase converts LPA into phosphatidic acid (PA or 1,2-diacyl-sn-glycerol 3-phosphate) by esterifying an acyl-group to the sn-2 position of the glycerol backbone. PA is then transferred to the inner mitochondrial membrane to continue cardiolipin synthesis. Fourth, magnesium-dependent phosphatidate cytidylyltransferase catalyzes the conversion of PA into CDP-diacylglycerol. Fifth, CDP-diacylglycerol--glycerol-3-phosphate 3-phosphatidyltransferase synthesizes phosphatidylglycerophosphate (PGP). Sixth, phosphatidylglycerophosphatase and protein-tyrosine phosphatase dephosphorylates PGP to form phosphatidylglycerol (PG). Last, cardiolipin synthase catalyzes the synthesis of cardiolipin by transferring a phosphatidyl group from a second CDP-diacylglycerol to PG. It requires a divalent metal cation cofactor.

References
PMID 16678169, PMID 21173190, PMID 22409430, PMID 18238778, PMID 24549054, PMID 7772607, PMID 14702039, PMID 17974005